Pathway: Biosynthesis of amino acids - Drosophila grimshawi
KEGG pathway dgr01230
Organism: Drosophila grimshawi (Eukaryotes > Animals > Insects > Diptera)
Derived from the reference map by orthology, which does not show that the pathway is active here.
Class: Pathway map

Glycolysis, core module involving three-carbon compounds (module M00002, complete in this genome):
1) Glycerone phosphate <=> D-Glyceraldehyde 3-phosphate. D-Glyceraldehyde 3-phosphate <=> Glycerone phosphate (R01015, EC 5.3.1.1). Catalysed by triosephosphate isomerase (TIM): Tpi (6563771).
2) D-Glyceraldehyde 3-phosphate <=> 3-Phospho-D-glyceroyl phosphate. D-Glyceraldehyde 3-phosphate + Orthophosphate + NAD+ <=> 3-Phospho-D-glyceroyl phosphate + NADH + H+ (R01061, EC 1.2.1.12). Catalysed by glyceraldehyde 3-phosphate dehydrogenase (phosphorylating): 6561300, 6569141.
3) 3-Phospho-D-glyceroyl phosphate <=> 3-Phospho-D-glycerate. ATP + 3-Phospho-D-glycerate <=> ADP + 3-Phospho-D-glyceroyl phosphate (R01512, EC 2.7.2.3). Catalysed by phosphoglycerate kinase: 6562950, Pgk (6562952).
4) 3-Phospho-D-glycerate <=> 2-Phospho-D-glycerate. 2-Phospho-D-glycerate <=> 3-Phospho-D-glycerate (R01518, EC 5.4.2.11). Catalysed by 2,3-bisphosphoglycerate-dependent phosphoglycerate mutase: 6568100, 6568369, 6569861.
5) 2-Phospho-D-glycerate <=> Phosphoenolpyruvate. 2-Phospho-D-glycerate <=> Phosphoenolpyruvate + H2O (R00658, EC 4.2.1.11). Catalysed by enolase 1/2/3: Eno (6570241).
6) Phosphoenolpyruvate => Pyruvate. ATP + Pyruvate <=> ADP + Phosphoenolpyruvate (R00200, EC 2.7.1.40). Catalysed by pyruvate kinase: 6557621, 6557662, 6564317, 6568115, 6568116.

Pentose phosphate pathway, non-oxidative phase, fructose-6P => ribose-5P (module M00007, complete in this genome):
1) D-Fructose 6-phosphate + D-Glyceraldehyde 3-phosphate <=> D-Erythrose 4-phosphate + D-Xylulose 5-phosphate (R01067, EC 2.2.1.1). Catalysed by transketolase: 6567979.
2) D-Erythrose 4-phosphate + D-Fructose 6-phosphate <=> Sedoheptulose 7-phosphate + D-Glyceraldehyde 3-phosphate. Sedoheptulose 7-phosphate + D-Glyceraldehyde 3-phosphate <=> D-Erythrose 4-phosphate + D-Fructose 6-phosphate (R08575, EC 2.2.1.2). Catalysed by transaldolase: Taldo (6560668), 6567211.
3) Sedoheptulose 7-phosphate + D-Glyceraldehyde 3-phosphate <=> D-Ribose 5-phosphate + D-Xylulose 5-phosphate (R01641, EC 2.2.1.1). Catalysed by transketolase: 6567979.
4) D-Xylulose 5-phosphate <=> D-Ribulose 5-phosphate. D-Ribulose 5-phosphate <=> D-Xylulose 5-phosphate (R01529, EC 5.1.3.1). Catalysed by ribulose-phosphate 3-epimerase: Rpe (6559851).
5) D-Ribulose 5-phosphate <=> D-Ribose 5-phosphate. D-Ribose 5-phosphate <=> D-Ribulose 5-phosphate (R01056, EC 5.3.1.6). Catalysed by ribose 5-phosphate isomerase A: Rpi (6570774).

Citrate cycle, first carbon oxidation, oxaloacetate => 2-oxoglutarate (module M00010, complete in this genome):
1) Oxaloacetate + Acetyl-CoA => Citrate. Citrate + CoA <=> Acetyl-CoA + H2O + Oxaloacetate (R00351, EC 2.3.3.1). Catalysed by citrate synthase: kdn (6565964).
2) Citrate => Isocitrate. Citrate <=> cis-Aconitate + H2O (R01325, EC 4.2.1.3). Catalysed by aconitate hydratase: mAcon1 (6562636), Irp-1B (6563021), mAcon2 (6563456). Then: Isocitrate <=> cis-Aconitate + H2O (R01900, EC 4.2.1.3). Catalysed by aconitate hydratase: mAcon1, Irp-1B, mAcon2. Alternatively: Citrate <=> Isocitrate (R01324, EC 4.2.1.3). Catalysed by aconitate hydratase: mAcon1, Irp-1B, mAcon2.
3) Isocitrate => 2-Oxoglutarate. Isocitrate + NADP+ <=> Oxalosuccinate + NADPH + H+ (R01899, EC 1.1.1.42). Catalysed by isocitrate dehydrogenase: Idh (6558822). Then: Oxalosuccinate <=> 2-Oxoglutarate + CO2 (R00268, EC 1.1.1.42). Catalysed by isocitrate dehydrogenase: Idh. Alternatively: Isocitrate + NADP+ <=> 2-Oxoglutarate + CO2 + NADPH + H+ (R00267, EC 1.1.1.42). Catalysed by isocitrate dehydrogenase: Idh. Alternatively: Isocitrate + NAD+ <=> 2-Oxoglutarate + CO2 + NADH + H+ (R00709, EC 1.1.1.41). Catalysed by isocitrate dehydrogenase (NAD+): 116805106, 6557601, 6559932, Idh3g (6564409), Idh3b (6567897), Idh3a (6569496).

Serine biosynthesis, glycerate-3P => serine (module M00020, complete in this genome):
1) 3-Phospho-D-glycerate <=> 3-Phosphonooxypyruvate. 3-Phospho-D-glycerate + NAD+ <=> 3-Phosphonooxypyruvate + NADH + H+ (R01513, EC 1.1.1.95). Catalysed by D-3-phosphoglycerate dehydrogenase / 2-oxoglutarate reductase: 6566900.
2) 3-Phosphonooxypyruvate <=> O-Phospho-L-serine. O-Phospho-L-serine + 2-Oxoglutarate <=> 3-Phosphonooxypyruvate + L-Glutamate (R04173, EC 2.6.1.52). Catalysed by phosphoserine aminotransferase: 6569739.
3) O-Phospho-L-serine => L-Serine. O-Phospho-L-serine + H2O <=> L-Serine + Orthophosphate (R00582, EC 3.1.3.3). Catalysed by phosphoserine phosphatase: aay (6557196).

Proline biosynthesis, glutamate => proline (module M00015, complete in this genome):
1) L-Glutamate => L-Glutamyl 5-phosphate. ATP + L-Glutamate <=> ADP + L-Glutamyl 5-phosphate (R00239, EC 2.7.2.11). Catalysed by delta-1-pyrroline-5-carboxylate synthetase: P5CS (6557281).
2) L-Glutamyl 5-phosphate => L-Glutamate 5-semialdehyde. L-Glutamate 5-semialdehyde + Orthophosphate + NADP+ <=> L-Glutamyl 5-phosphate + NADPH + H+ (R03313, EC 1.2.1.41). Catalysed by delta-1-pyrroline-5-carboxylate synthetase: P5CS.
3) L-Glutamate 5-semialdehyde => (S)-1-Pyrroline-5-carboxylate. L-Glutamate 5-semialdehyde <=> (S)-1-Pyrroline-5-carboxylate + H2O (R03314). Non-enzymatic.
4) (S)-1-Pyrroline-5-carboxylate => L-Proline. L-Proline + NADP+ <=> (S)-1-Pyrroline-5-carboxylate + NADPH + H+ (R01251, EC 1.5.1.2). Catalysed by pyrroline-5-carboxylate reductase: P5cr (6567266), P5cr-2 (6568403).

Cysteine biosynthesis, homocysteine + serine => cysteine (module M00338, complete in this genome):
1) L-Serine + L-Homocysteine => L-Cystathionine. L-Serine + L-Homocysteine <=> L-Cystathionine + H2O (R01290, EC 4.2.1.22). Catalysed by cystathionine beta-synthase: 6569974.
2) L-Cystathionine => L-Cysteine. L-Cystathionine + H2O <=> L-Cysteine + Ammonia + 2-Oxobutanoate (R01001, EC 4.4.1.1). Catalysed by cystathionine gamma-lyase: 6567091, 6571882.

Urea cycle (module M00029, partly present):
1) Ammonia => Carbamoyl phosphate. Reaction R00149. No gene is listed for this step.
2) Carbamoyl phosphate + L-Ornithine => L-Citrulline. Reaction R01398. No gene is listed for this step.
3) L-Citrulline + L-Aspartate => N-(L-Arginino)succinate. ATP + L-Citrulline + L-Aspartate <=> AMP + Diphosphate + N-(L-Arginino)succinate (R01954, EC 6.3.4.5). Catalysed by argininosuccinate synthase: Ass (6568235).
4) N-(L-Arginino)succinate => L-Arginine + Fumarate. N-(L-Arginino)succinate <=> Fumarate + L-Arginine (R01086, EC 4.3.2.1). Catalysed by argininosuccinate lyase: Argl (6566779).
5) L-Arginine => L-Ornithine + Urea. L-Arginine + H2O <=> L-Ornithine + Urea (R00551, EC 3.5.3.1). Catalysed by arginase: arg (6564948).

Further reactions:
3-Methyl-2-oxobutanoic acid <=> L-Valine. L-Valine + 2-Oxoglutarate <=> 3-Methyl-2-oxobutanoic acid + L-Glutamate (R01214, EC 2.6.1.42). Catalysed by branched-chain amino acid aminotransferase: Bcat (6565593).
(S)-3-Methyl-2-oxopentanoic acid <=> L-Isoleucine. L-Isoleucine + 2-Oxoglutarate <=> (S)-3-Methyl-2-oxopentanoic acid + L-Glutamate (R02199, EC 2.6.1.42). Catalysed by branched-chain amino acid aminotransferase: Bcat.
L-Threonine => 2-Oxobutanoate. L-Threonine <=> 2-Oxobutanoate + Ammonia (R00996, EC 4.3.1.19). Catalysed by threonine dehydratase: 6563298.
L-Methionine => S-Adenosyl-L-methionine. Orthophosphate + Diphosphate + S-Adenosyl-L-methionine <=> ATP + L-Methionine + H2O (R00177, EC 2.5.1.6). Catalysed by S-adenosylmethionine synthetase: Sam-S (6562664).
N-Acetylornithine => L-Ornithine. N-Acetylornithine + H2O <=> Acetate + L-Ornithine (R00669, EC 3.5.1.14). Catalysed by aminoacylase: 6567872, 6567873, 6567874, 6570878.
D-Fructose 6-phosphate <=> D-Fructose 1,6-bisphosphate. ATP + D-Fructose 6-phosphate <=> ADP + D-Fructose 1,6-bisphosphate (R00756, EC 2.7.1.11). Catalysed by 6-phosphofructokinase 1: Pfk (6559765).
D-Fructose 1,6-bisphosphate <=> D-Glyceraldehyde 3-phosphate. D-Fructose 1,6-bisphosphate <=> Glycerone phosphate + D-Glyceraldehyde 3-phosphate (R01068, EC 4.1.2.13). Catalysed by fructose-bisphosphate aldolase, class I: Ald1 (6563193), 6563319.
Phenylpyruvate => L-Phenylalanine. L-Phenylalanine + 2-Oxoglutarate <=> Phenylpyruvate + L-Glutamate (R00694, EC 2.6.1.1). Catalysed by aspartate aminotransferase, cytoplasmic: Got1 (6561193); aspartate aminotransferase, mitochondrial: Got2 (6570225).
3-(4-Hydroxyphenyl)pyruvate => L-Tyrosine. L-Tyrosine + 2-Oxoglutarate <=> 3-(4-Hydroxyphenyl)pyruvate + L-Glutamate (R00734, EC 2.6.1.1). Catalysed by aspartate aminotransferase, cytoplasmic: Got1; aspartate aminotransferase, mitochondrial: Got2.
D-Ribose 5-phosphate => 5-Phospho-alpha-D-ribose 1-diphosphate. ATP + D-Ribose 5-phosphate <=> AMP + 5-Phospho-alpha-D-ribose 1-diphosphate (R01049, EC 2.7.6.1). Catalysed by ribose-phosphate pyrophosphokinase: Prps (6557047).
Pyruvate => Oxaloacetate. ATP + Pyruvate + HCO3- <=> ADP + Orthophosphate + Oxaloacetate (R00344, EC 6.4.1.1). Catalysed by pyruvate carboxylase: PCB (6560649), 6561098.
L-Aspartate <=> Oxaloacetate. L-Aspartate + 2-Oxoglutarate <=> Oxaloacetate + L-Glutamate (R00355, EC 2.6.1.1). Catalysed by aspartate aminotransferase, cytoplasmic: Got1; aspartate aminotransferase, mitochondrial: Got2.
L-Aspartate => L-Asparagine. ATP + L-Aspartate + L-Glutamine + H2O <=> AMP + Diphosphate + L-Asparagine + L-Glutamate (R00578, EC 6.3.5.4). Catalysed by asparagine synthase (glutamine-hydrolysing): 6557727, 6558771.
L-Glutamate => L-Glutamine. ATP + L-Glutamate + Ammonia <=> ADP + Orthophosphate + L-Glutamine (R00253, EC 6.3.1.2). Catalysed by glutamine synthetase: Gs1 (6561918), Gs2 (6565526).
L-Threonine <=> Glycine. L-Threonine <=> Glycine + Acetaldehyde (R00751, EC 4.1.2.48). Catalysed by threonine aldolase: 6563220.
Glycine <=> L-Serine. 5,10-Methylenetetrahydrofolate + Glycine + H2O <=> Tetrahydrofolate + L-Serine (R00945, EC 2.1.2.1). Catalysed by glycine hydroxymethyltransferase: Shmt (6566024).
L-Serine => Pyruvate. L-Serine <=> Pyruvate + Ammonia (R00220, EC 4.3.1.19). Catalysed by threonine dehydratase: 6563298.
2-Oxoglutarate <=> L-Glutamate. L-Alanine + 2-Oxoglutarate <=> Pyruvate + L-Glutamate (R00258, EC 2.6.1.2). Catalysed by alanine transaminase: 6566181.
(S)-1-Pyrroline-5-carboxylate => L-Proline. L-Proline + NAD+ <=> (S)-1-Pyrroline-5-carboxylate + NADH + H+ (R01248, EC 1.5.1.2). Catalysed by pyrroline-5-carboxylate reductase: P5cr, P5cr-2.
L-Phenylalanine => L-Tyrosine. Tetrahydrobiopterin + L-Phenylalanine + Oxygen <=> Dihydrobiopterin + L-Tyrosine + H2O (R01795, EC 1.14.16.1). Catalysed by phenylalanine-4-hydroxylase: 6556478.
L-Leucine <=> 4-Methyl-2-oxopentanoate. L-Leucine + 2-Oxoglutarate <=> 4-Methyl-2-oxopentanoate + L-Glutamate (R01090, EC 2.6.1.42). Catalysed by branched-chain amino acid aminotransferase: Bcat.

Other genes on the map:
6557958: glutamate synthase [NADH], amyloplastic isoform X2 [K00264; EC 1.4.1.14]

Modules complete in this genome:
Serine biosynthesis, glycerate-3P => serine (M00020)
Cysteine biosynthesis, homocysteine + serine => cysteine (M00338)
Citrate cycle, first carbon oxidation, oxaloacetate => 2-oxoglutarate (M00010)
Glycolysis, core module involving three-carbon compounds (M00002)
PRPP biosynthesis, ribose-5P => PRPP (M00005)
Pentose phosphate pathway, non-oxidative phase, fructose-6P => ribose-5P (M00007)
Proline biosynthesis, glutamate => proline (M00015)
